Biosynthesis of amino acids - Zymobacter palmae
KEGG pathway zpl01230
Organism: Zymobacter palmae (Prokaryotes > Bacteria > other Gammaproteobacteria > Zymobacter)
Projected from a reference pathway through KEGG orthologs, so not all of it need apply to this organism.
Class: Pathway map

This map presents a modular architecture of the biosynthesis pathways of twenty amino acids, which may be viewed as consisting of the core part and its extensions. The core part is the KEGG module for conversion of three-carbon compounds from glyceraldehyde-3P to pyruvate, together with the pathways around serine and glycine. This KEGG module is the most conserved one in the KEGG MODULE database and is found in almost all the completely sequenced genomes. The extensions are the pathways containing the reaction modules RM001, RM033, RM032, and RM002 for biosynthesis of branched-chain amino acids (left) and basic amino acids (bottom), and the pathways for biosynthesis of histidine and aromatic amino acids (top right). It is interesting to note that the so-called essential amino acids that cannot be synthesized in human and other organisms generally appear in these extensions. Furthermore, the bottom extension of basic amino acids appears to be most divergent containing multiple pathways for lysine biosynthesis and multiple gene sets for arginine biosynthesis.

Valine/isoleucine biosynthesis, pyruvate => valine / 2-oxobutanoate => isoleucine (module M00019, complete in this genome):
Step 1: Pyruvate => (S)-2-Acetolactate. (S)-2-Acetolactate + CO2 <=> 2 Pyruvate (R00226, EC 2.2.1.6). Catalysed by acetolactate synthase I/II/III large subunit: ZBT109_0108, ZBT109_0420; acetolactate synthase I/III small subunit: ZBT109_0421.
Step 2: (S)-2-Acetolactate <=> 3-Hydroxy-3-methyl-2-oxobutanoic acid (R05071, EC 1.1.1.86). Catalysed by ketol-acid reductoisomerase: ZBT109_0424.
Step 3: 3-Hydroxy-3-methyl-2-oxobutanoic acid => (R)-2,3-Dihydroxy-3-methylbutanoate. (R)-2,3-Dihydroxy-3-methylbutanoate + NADP+ <=> 3-Hydroxy-3-methyl-2-oxobutanoic acid + NADPH + H+ (R04440, EC 1.1.1.86). Catalysed by ketol-acid reductoisomerase: ZBT109_0424.
  Alternative to steps 2-3: (S)-2-Acetolactate => (R)-2,3-Dihydroxy-3-methylbutanoate. (R)-2,3-Dihydroxy-3-methylbutanoate + NADP+ <=> (S)-2-Acetolactate + NADPH + H+ (R04439, EC 1.1.1.86). Catalysed by ketol-acid reductoisomerase: ZBT109_0424.
Step 4: (R)-2,3-Dihydroxy-3-methylbutanoate => 3-Methyl-2-oxobutanoic acid. (R)-2,3-Dihydroxy-3-methylbutanoate <=> 3-Methyl-2-oxobutanoic acid + H2O (R04441, EC 4.2.1.9). Catalysed by dihydroxy-acid dehydratase: ZBT109_0510.
Step 5: 3-Methyl-2-oxobutanoic acid <=> L-Valine. L-Valine + 2-Oxoglutarate <=> 3-Methyl-2-oxobutanoic acid + L-Glutamate (R01214, EC 2.6.1.42). Catalysed by branched-chain amino acid aminotransferase: ZBT109_2415.
Step 6: New starting compound: 2-Oxobutanoate => (S)-2-Aceto-2-hydroxybutanoate. Pyruvate + 2-Oxobutanoate <=> (S)-2-Aceto-2-hydroxybutanoate + CO2 (R08648, EC 2.2.1.6). Catalysed by acetolactate synthase I/II/III large subunit: ZBT109_0108, ZBT109_0420; acetolactate synthase I/III small subunit: ZBT109_0421.
Step 7: (S)-2-Aceto-2-hydroxybutanoate <=> (R)-3-Hydroxy-3-methyl-2-oxopentanoate (R05069, EC 1.1.1.86). Catalysed by ketol-acid reductoisomerase: ZBT109_0424.
Step 8: (R)-3-Hydroxy-3-methyl-2-oxopentanoate => (R)-2,3-Dihydroxy-3-methylpentanoate. (R)-2,3-Dihydroxy-3-methylpentanoate + NADP+ <=> (R)-3-Hydroxy-3-methyl-2-oxopentanoate + NADPH + H+ (R05068, EC 1.1.1.86). Catalysed by ketol-acid reductoisomerase: ZBT109_0424.
Step 9: (R)-2,3-Dihydroxy-3-methylpentanoate => (S)-3-Methyl-2-oxopentanoic acid. (R)-2,3-Dihydroxy-3-methylpentanoate <=> (S)-3-Methyl-2-oxopentanoic acid + H2O (R05070, EC 4.2.1.9). Catalysed by dihydroxy-acid dehydratase: ZBT109_0510.
Step 10: (S)-3-Methyl-2-oxopentanoic acid <=> L-Isoleucine. L-Isoleucine + 2-Oxoglutarate <=> (S)-3-Methyl-2-oxopentanoic acid + L-Glutamate (R02199, EC 2.6.1.42). Catalysed by branched-chain amino acid aminotransferase: ZBT109_2415.

Lysine biosynthesis, succinyl-DAP pathway, aspartate => lysine (module M00016, complete in this genome):
Step 1: L-Aspartate => 4-Phospho-L-aspartate. ATP + L-Aspartate <=> ADP + 4-Phospho-L-aspartate (R00480, EC 2.7.2.4). Catalysed by aspartate kinase: ZBT109_1793.
Step 2: 4-Phospho-L-aspartate => L-Aspartate 4-semialdehyde. L-Aspartate 4-semialdehyde + Orthophosphate + NADP+ <=> 4-Phospho-L-aspartate + NADPH + H+ (R02291, EC 1.2.1.11). Catalysed by aspartate-semialdehyde dehydrogenase: ZBT109_1136.
Step 3: L-Aspartate 4-semialdehyde => (2S,4S)-4-Hydroxy-2,3,4,5-tetrahydrodipicolinate. L-Aspartate 4-semialdehyde + Pyruvate <=> (2S,4S)-4-Hydroxy-2,3,4,5-tetrahydrodipicolinate + H2O (R10147, EC 4.3.3.7). Catalysed by 4-hydroxy-tetrahydrodipicolinate synthase: ZBT109_1356, ZBT109_1723.
Step 4: (2S,4S)-4-Hydroxy-2,3,4,5-tetrahydrodipicolinate => 2,3,4,5-Tetrahydrodipicolinate. 2,3,4,5-Tetrahydrodipicolinate + NAD+ + H2O <=> (2S,4S)-4-Hydroxy-2,3,4,5-tetrahydrodipicolinate + NADH + H+ (R04198, EC 1.17.1.8). Catalysed by 4-hydroxy-tetrahydrodipicolinate reductase: ZBT109_0246. Alternatively: 2,3,4,5-Tetrahydrodipicolinate + NADP+ + H2O <=> (2S,4S)-4-Hydroxy-2,3,4,5-tetrahydrodipicolinate + NADPH + H+ (R04199, EC 1.17.1.8). Catalysed by 4-hydroxy-tetrahydrodipicolinate reductase: ZBT109_0246.
Step 5: 2,3,4,5-Tetrahydrodipicolinate => N-Succinyl-2-L-amino-6-oxoheptanedioate. Succinyl-CoA + 2,3,4,5-Tetrahydrodipicolinate + H2O <=> CoA + N-Succinyl-2-L-amino-6-oxoheptanedioate (R04365, EC 2.3.1.117). Catalysed by 2,3,4,5-tetrahydropyridine-2,6-dicarboxylate N-succinyltransferase: ZBT109_0726.
Step 6: N-Succinyl-2-L-amino-6-oxoheptanedioate => N-Succinyl-LL-2,6-diaminoheptanedioate. N-Succinyl-LL-2,6-diaminoheptanedioate + 2-Oxoglutarate <=> N-Succinyl-2-L-amino-6-oxoheptanedioate + L-Glutamate (R04475, EC 2.6.1.17). Catalysed by acetylornithine/N-succinyldiaminopimelate aminotransferase: ZBT109_1817.
Step 7: N-Succinyl-LL-2,6-diaminoheptanedioate => LL-2,6-Diaminoheptanedioate. N-Succinyl-LL-2,6-diaminoheptanedioate + H2O <=> Succinate + LL-2,6-Diaminoheptanedioate (R02734, EC 3.5.1.18). Catalysed by succinyl-diaminopimelate desuccinylase: ZBT109_0724.
Step 8: LL-2,6-Diaminoheptanedioate <=> meso-2,6-Diaminoheptanedioate (R02735, EC 5.1.1.7). Catalysed by diaminopimelate epimerase: ZBT109_2441.
Step 9: meso-2,6-Diaminoheptanedioate => L-Lysine. meso-2,6-Diaminoheptanedioate <=> L-Lysine + CO2 (R00451, EC 4.1.1.20). Catalysed by diaminopimelate decarboxylase: ZBT109_2440.

Histidine biosynthesis, PRPP => histidine (module M00026, complete in this genome):
Step 1: 5-Phospho-alpha-D-ribose 1-diphosphate => 1-(5-Phospho-D-ribosyl)-ATP. 1-(5-Phospho-D-ribosyl)-ATP + Diphosphate <=> ATP + 5-Phospho-alpha-D-ribose 1-diphosphate (R01071, EC 2.4.2.17). Catalysed by ATP phosphoribosyltransferase: ZBT109_2118; ATP phosphoribosyltransferase regulatory subunit: ZBT109_1860.
Step 2: 1-(5-Phospho-D-ribosyl)-ATP => Phosphoribosyl-AMP. 1-(5-Phospho-D-ribosyl)-ATP + H2O <=> Phosphoribosyl-AMP + Diphosphate (R04035, EC 3.6.1.31). Catalysed by phosphoribosyl-ATP pyrophosphohydrolase: ZBT109_0765.
Step 3: Phosphoribosyl-AMP => 5-(5-Phospho-D-ribosylaminoformimino)-1-(5-phosphoribosyl)-imidazole-4-carboxamide. Phosphoribosyl-AMP + H2O <=> 5-(5-Phospho-D-ribosylaminoformimino)-1-(5-phosphoribosyl)-imidazole-4-carboxamide (R04037, EC 3.5.4.19). Catalysed by phosphoribosyl-AMP cyclohydrolase: ZBT109_1343.
Step 4: 5-(5-Phospho-D-ribosylaminoformimino)-1-(5-phosphoribosyl)-imidazole-4-carboxamide <=> N-(5'-Phospho-D-1'-ribulosylformimino)-5-amino-1-(5''-phospho-D-ribosyl)-4-imidazolecarboxamide (R04640, EC 5.3.1.16). Catalysed by phosphoribosylformimino-5-aminoimidazole carboxamide ribotide isomerase: ZBT109_2633.
Step 5: N-(5'-Phospho-D-1'-ribulosylformimino)-5-amino-1-(5''-phospho-D-ribosyl)-4-imidazolecarboxamide => D-erythro-1-(Imidazol-4-yl)glycerol 3-phosphate. N-(5'-Phospho-D-1'-ribulosylformimino)-5-amino-1-(5''-phospho-D-ribosyl)-4-imidazolecarboxamide + L-Glutamine <=> D-erythro-1-(Imidazol-4-yl)glycerol 3-phosphate + 1-(5'-Phosphoribosyl)-5-amino-4-imidazolecarboxamide + L-Glutamate (R04558, EC 4.3.2.10). Catalysed by imidazole glycerol-phosphate synthase subunit HisF: ZBT109_2634; imidazole glycerol-phosphate synthase subunit HisH: ZBT109_2632.
Step 6: D-erythro-1-(Imidazol-4-yl)glycerol 3-phosphate => 3-(Imidazol-4-yl)-2-oxopropyl phosphate. D-erythro-1-(Imidazol-4-yl)glycerol 3-phosphate <=> 3-(Imidazol-4-yl)-2-oxopropyl phosphate + H2O (R03457, EC 4.2.1.19). Catalysed by imidazoleglycerol-phosphate dehydratase: ZBT109_2631.
Step 7: 3-(Imidazol-4-yl)-2-oxopropyl phosphate => L-Histidinol phosphate. L-Histidinol phosphate + 2-Oxoglutarate <=> 3-(Imidazol-4-yl)-2-oxopropyl phosphate + L-Glutamate (R03243, EC 2.6.1.9). Catalysed by histidinol-phosphate aminotransferase: ZBT109_2272, ZBT109_2639.
Step 8: L-Histidinol phosphate => L-Histidinol. L-Histidinol phosphate + H2O <=> L-Histidinol + Orthophosphate (R03013, EC 3.1.3.15). Catalysed by histidinol-phosphatase: ZBT109_0522.
Step 9: L-Histidinol => L-Histidinal. L-Histidinol + NAD+ <=> L-Histidinal + NADH + H+ (R03012, EC 1.1.1.23). Catalysed by histidinol dehydrogenase: ZBT109_2117.
Step 10: L-Histidinal => L-Histidine. L-Histidinal + H2O + NAD+ <=> L-Histidine + NADH + H+ (R01163, EC 1.1.1.23). Catalysed by histidinol dehydrogenase: ZBT109_2117.

Shikimate pathway, phosphoenolpyruvate + erythrose-4P => chorismate (module M00022, complete in this genome):
Step 1: Phosphoenolpyruvate + D-Erythrose 4-phosphate => 2-Dehydro-3-deoxy-D-arabino-heptonate 7-phosphate. Phosphoenolpyruvate + D-Erythrose 4-phosphate + H2O <=> 2-Dehydro-3-deoxy-D-arabino-heptonate 7-phosphate + Orthophosphate (R01826, EC 2.5.1.54). Catalysed by 3-deoxy-7-phosphoheptulonate synthase: ZBT109_1941.
Step 2: 2-Dehydro-3-deoxy-D-arabino-heptonate 7-phosphate => 3-Dehydroquinate. 2-Dehydro-3-deoxy-D-arabino-heptonate 7-phosphate <=> 3-Dehydroquinate + Orthophosphate (R03083, EC 4.2.3.4). Catalysed by 3-dehydroquinate synthase: ZBT109_0785.
Step 3: 3-Dehydroquinate => 3-Dehydroshikimate. 3-Dehydroquinate <=> 3-Dehydroshikimate + H2O (R03084, EC 4.2.1.10). Catalysed by 3-dehydroquinate dehydratase II: ZBT109_2684.
Step 4: 3-Dehydroshikimate => Shikimate. Shikimate + NADP+ <=> 3-Dehydroshikimate + NADPH + H+ (R02413, EC 1.1.1.25). Catalysed by shikimate dehydrogenase: ZBT109_2385.
Step 5: Shikimate => Shikimate 3-phosphate. ATP + Shikimate <=> ADP + Shikimate 3-phosphate (R02412, EC 2.7.1.71). Catalysed by shikimate kinase: ZBT109_0784.
Step 6: Shikimate 3-phosphate => 5-O-(1-Carboxyvinyl)-3-phosphoshikimate. Phosphoenolpyruvate + Shikimate 3-phosphate <=> Orthophosphate + 5-O-(1-Carboxyvinyl)-3-phosphoshikimate (R03460, EC 2.5.1.19). Catalysed by 3-phosphoshikimate 1-carboxyvinyltransferase: ZBT109_0931.
Step 7: 5-O-(1-Carboxyvinyl)-3-phosphoshikimate => Chorismate. 5-O-(1-Carboxyvinyl)-3-phosphoshikimate <=> Chorismate + Orthophosphate (R01714, EC 4.2.3.5). Catalysed by chorismate synthase: ZBT109_1112.

Tryptophan biosynthesis, chorismate => tryptophan (module M00023, complete in this genome):
Step 1: Chorismate => Anthranilate. Chorismate + Ammonia <=> Anthranilate + Pyruvate + H2O (R00985, EC 4.1.3.27). Catalysed by anthranilate synthase component I: ZBT109_0665; anthranilate synthase component II: ZBT109_0668. Alternatively: Chorismate + L-Glutamine <=> Anthranilate + Pyruvate + L-Glutamate (R00986, EC 4.1.3.27). Catalysed by anthranilate synthase component I: ZBT109_0665; anthranilate synthase component II: ZBT109_0668.
Step 2: Anthranilate => N-(5-Phospho-D-ribosyl)anthranilate. N-(5-Phospho-D-ribosyl)anthranilate + Diphosphate <=> Anthranilate + 5-Phospho-alpha-D-ribose 1-diphosphate (R01073, EC 2.4.2.18). Catalysed by anthranilate phosphoribosyltransferase: ZBT109_0669, ZBT109_0670.
Step 3: N-(5-Phospho-D-ribosyl)anthranilate <=> 1-(2-Carboxyphenylamino)-1-deoxy-D-ribulose 5-phosphate (R03509, EC 5.3.1.24). Catalysed by phosphoribosylanthranilate isomerase: ZBT109_1138.
Step 4: 1-(2-Carboxyphenylamino)-1-deoxy-D-ribulose 5-phosphate => Indoleglycerol phosphate. 1-(2-Carboxyphenylamino)-1-deoxy-D-ribulose 5-phosphate <=> Indoleglycerol phosphate + CO2 + H2O (R03508, EC 4.1.1.48). Catalysed by indole-3-glycerol phosphate synthase: ZBT109_0671.
Step 5: Indoleglycerol phosphate => L-Tryptophan. L-Serine + Indoleglycerol phosphate <=> L-Tryptophan + D-Glyceraldehyde 3-phosphate + H2O (R02722, EC 4.2.1.20). Catalysed by tryptophan synthase alpha chain: ZBT109_2314; tryptophan synthase beta chain: ZBT109_2315.

Glycolysis, core module involving three-carbon compounds (module M00002, complete in this genome):
Step 1: Glycerone phosphate <=> D-Glyceraldehyde 3-phosphate. D-Glyceraldehyde 3-phosphate <=> Glycerone phosphate (R01015, EC 5.3.1.1). Catalysed by triosephosphate isomerase (TIM): ZBT109_0257.
Step 2: D-Glyceraldehyde 3-phosphate <=> 3-Phospho-D-glyceroyl phosphate. D-Glyceraldehyde 3-phosphate + Orthophosphate + NAD+ <=> 3-Phospho-D-glyceroyl phosphate + NADH + H+ (R01061, EC 1.2.1.12). Catalysed by glyceraldehyde 3-phosphate dehydrogenase (phosphorylating): ZBT109_2395.
Step 3: 3-Phospho-D-glyceroyl phosphate <=> 3-Phospho-D-glycerate. ATP + 3-Phospho-D-glycerate <=> ADP + 3-Phospho-D-glyceroyl phosphate (R01512, EC 2.7.2.3). Catalysed by phosphoglycerate kinase: ZBT109_2662, ZBT109_2664.
Step 4: 3-Phospho-D-glycerate <=> 2-Phospho-D-glycerate. 2-Phospho-D-glycerate <=> 3-Phospho-D-glycerate (R01518, EC 5.4.2.11). Catalysed by 2,3-bisphosphoglycerate-dependent phosphoglycerate mutase: ZBT109_0499.
Step 5: 2-Phospho-D-glycerate <=> Phosphoenolpyruvate. 2-Phospho-D-glycerate <=> Phosphoenolpyruvate + H2O (R00658, EC 4.2.1.11). Catalysed by enolase 1/2/3: ZBT109_1801.
Step 6: Phosphoenolpyruvate => Pyruvate. ATP + Pyruvate <=> ADP + Phosphoenolpyruvate (R00200, EC 2.7.1.40). Catalysed by pyruvate kinase: ZBT109_1935.

Threonine biosynthesis, aspartate => homoserine => threonine (module M00018, complete in this genome):
Step 1: L-Aspartate => 4-Phospho-L-aspartate. Reaction R00480 (ZBT109_1793), as in step 1 of module M00016.
Step 2: 4-Phospho-L-aspartate => L-Aspartate 4-semialdehyde. Reaction R02291 (ZBT109_1136), as in step 2 of module M00016.
Step 3: L-Aspartate 4-semialdehyde => L-Homoserine. L-Homoserine + NAD+ <=> L-Aspartate 4-semialdehyde + NADH + H+ (R01773, EC 1.1.1.3). Catalysed by homoserine dehydrogenase: ZBT109_0459. Alternatively: L-Homoserine + NADP+ <=> L-Aspartate 4-semialdehyde + NADPH + H+ (R01775, EC 1.1.1.3). Catalysed by homoserine dehydrogenase: ZBT109_0459.
Step 4: L-Homoserine => O-Phospho-L-homoserine. ATP + L-Homoserine <=> ADP + O-Phospho-L-homoserine (R01771, EC 2.7.1.39). Catalysed by homoserine kinase type II: ZBT109_0826.
Step 5: O-Phospho-L-homoserine => L-Threonine. O-Phospho-L-homoserine + H2O <=> L-Threonine + Orthophosphate (R01466, EC 4.2.3.1). Catalysed by threonine synthase: ZBT109_0460.

Ornithine biosynthesis, glutamate => ornithine (module M00028, complete in this genome):
Step 1: L-Glutamate => N-Acetyl-L-glutamate. Acetyl-CoA + L-Glutamate <=> CoA + N-Acetyl-L-glutamate (R00259, EC 2.3.1.1). Catalysed by glutamate N-acetyltransferase / amino-acid N-acetyltransferase: ZBT109_0914; amino-acid N-acetyltransferase: ZBT109_1761.
Step 2: N-Acetyl-L-glutamate => N-Acetyl-L-glutamate 5-phosphate. ATP + N-Acetyl-L-glutamate <=> ADP + N-Acetyl-L-glutamate 5-phosphate (R02649, EC 2.7.2.8). Catalysed by acetylglutamate kinase: ZBT109_0495.
Step 3: N-Acetyl-L-glutamate 5-phosphate => N-Acetyl-L-glutamate 5-semialdehyde. N-Acetyl-L-glutamate 5-semialdehyde + Orthophosphate + NADP+ <=> N-Acetyl-L-glutamate 5-phosphate + NADPH + H+ (R03443, EC 1.2.1.38). Catalysed by N-acetyl-gamma-glutamyl-phosphate reductase: ZBT109_2292.
Step 4: N-Acetyl-L-glutamate 5-semialdehyde => N-Acetylornithine. N-Acetylornithine + 2-Oxoglutarate <=> N-Acetyl-L-glutamate 5-semialdehyde + L-Glutamate (R02283, EC 2.6.1.11). Catalysed by acetylornithine/N-succinyldiaminopimelate aminotransferase: ZBT109_1817.
Step 5: N-Acetylornithine => L-Ornithine. N-Acetylornithine + L-Glutamate <=> L-Ornithine + N-Acetyl-L-glutamate (R02282, EC 2.3.1.35). Catalysed by glutamate N-acetyltransferase / amino-acid N-acetyltransferase: ZBT109_0914.

Pentose phosphate pathway, non-oxidative phase, fructose-6P => ribose-5P (module M00007, complete in this genome):
Step 1: D-Fructose 6-phosphate + D-Glyceraldehyde 3-phosphate <=> D-Erythrose 4-phosphate + D-Xylulose 5-phosphate (R01067, EC 2.2.1.1). Catalysed by transketolase: ZBT109_2661.
Step 2: D-Erythrose 4-phosphate + D-Fructose 6-phosphate <=> Sedoheptulose 7-phosphate + D-Glyceraldehyde 3-phosphate. Sedoheptulose 7-phosphate + D-Glyceraldehyde 3-phosphate <=> D-Erythrose 4-phosphate + D-Fructose 6-phosphate (R08575, EC 2.2.1.2). Catalysed by transaldolase: ZBT109_2267.
Step 3: Sedoheptulose 7-phosphate + D-Glyceraldehyde 3-phosphate <=> D-Ribose 5-phosphate + D-Xylulose 5-phosphate (R01641, EC 2.2.1.1). Catalysed by transketolase: ZBT109_2661.
Step 4: D-Xylulose 5-phosphate <=> D-Ribulose 5-phosphate. D-Ribulose 5-phosphate <=> D-Xylulose 5-phosphate (R01529, EC 5.1.3.1). Catalysed by ribulose-phosphate 3-epimerase: ZBT109_1286.
Step 5: D-Ribulose 5-phosphate <=> D-Ribose 5-phosphate. D-Ribose 5-phosphate <=> D-Ribulose 5-phosphate (R01056, EC 5.3.1.6). Catalysed by ribose 5-phosphate isomerase A: ZBT109_0155, ZBT109_0156.

Serine biosynthesis, glycerate-3P => serine (module M00020, complete in this genome):
Step 1: 3-Phospho-D-glycerate <=> 3-Phosphonooxypyruvate. 3-Phospho-D-glycerate + NAD+ <=> 3-Phosphonooxypyruvate + NADH + H+ (R01513, EC 1.1.1.95). Catalysed by D-3-phosphoglycerate dehydrogenase / 2-oxoglutarate reductase: ZBT109_0184.
Step 2: 3-Phosphonooxypyruvate <=> O-Phospho-L-serine. O-Phospho-L-serine + 2-Oxoglutarate <=> 3-Phosphonooxypyruvate + L-Glutamate (R04173, EC 2.6.1.52). Catalysed by phosphoserine aminotransferase: ZBT109_0928.
Step 3: O-Phospho-L-serine => L-Serine. O-Phospho-L-serine + H2O <=> L-Serine + Orthophosphate (R00582, EC 3.1.3.3). Catalysed by phosphoserine phosphatase: ZBT109_1992.

Citrate cycle, first carbon oxidation, oxaloacetate => 2-oxoglutarate (module M00010, complete in this genome):
Step 1: Oxaloacetate + Acetyl-CoA => Citrate. Citrate + CoA <=> Acetyl-CoA + H2O + Oxaloacetate (R00351, EC 2.3.3.1). Catalysed by citrate synthase: ZBT109_1174.
Step 2: Citrate => Isocitrate. Citrate <=> cis-Aconitate + H2O (R01325, EC 4.2.1.3). Catalysed by aconitate hydratase 2 / 2-methylisocitrate dehydratase: ZBT109_1049. Then: Isocitrate <=> cis-Aconitate + H2O (R01900, EC 4.2.1.3). Catalysed by aconitate hydratase 2 / 2-methylisocitrate dehydratase: ZBT109_1049. Alternatively: Citrate <=> Isocitrate (R01324, EC 4.2.1.3). Catalysed by aconitate hydratase 2 / 2-methylisocitrate dehydratase: ZBT109_1049.
Step 3: Isocitrate => 2-Oxoglutarate. Isocitrate + NAD+ <=> 2-Oxoglutarate + CO2 + NADH + H+ (R00709, EC 1.1.1.41). Catalysed by isocitrate dehydrogenase (NAD+): ZBT109_2687.

Proline biosynthesis, glutamate => proline (module M00015, complete in this genome):
Step 1: L-Glutamate => L-Glutamyl 5-phosphate. ATP + L-Glutamate <=> ADP + L-Glutamyl 5-phosphate (R00239, EC 2.7.2.11). Catalysed by glutamate 5-kinase: ZBT109_0375.
Step 2: L-Glutamyl 5-phosphate => L-Glutamate 5-semialdehyde. L-Glutamate 5-semialdehyde + Orthophosphate + NADP+ <=> L-Glutamyl 5-phosphate + NADPH + H+ (R03313, EC 1.2.1.41). Catalysed by glutamate-5-semialdehyde dehydrogenase: ZBT109_1424.
Step 3: L-Glutamate 5-semialdehyde => (S)-1-Pyrroline-5-carboxylate. L-Glutamate 5-semialdehyde <=> (S)-1-Pyrroline-5-carboxylate + H2O (R03314). Non-enzymatic.
Step 4: (S)-1-Pyrroline-5-carboxylate => L-Proline. L-Proline + NADP+ <=> (S)-1-Pyrroline-5-carboxylate + NADPH + H+ (R01251, EC 1.5.1.2). Catalysed by pyrroline-5-carboxylate reductase: ZBT109_0277, ZBT109_1081.

Arginine biosynthesis, ornithine => arginine (module M00844, complete in this genome):
Step 1: Carbamoyl phosphate + L-Ornithine => L-Citrulline. Carbamoyl phosphate + L-Ornithine <=> Orthophosphate + L-Citrulline (R01398, EC 2.1.3.3). Catalysed by ornithine carbamoyltransferase: ZBT109_0072.
Step 2: L-Citrulline + L-Aspartate => N-(L-Arginino)succinate. ATP + L-Citrulline + L-Aspartate <=> AMP + Diphosphate + N-(L-Arginino)succinate (R01954, EC 6.3.4.5). Catalysed by argininosuccinate synthase: ZBT109_0972.
Step 3: N-(L-Arginino)succinate => L-Arginine + Fumarate. N-(L-Arginino)succinate <=> Fumarate + L-Arginine (R01086, EC 4.3.2.1). Catalysed by argininosuccinate lyase: ZBT109_2438.

Cysteine biosynthesis, serine => cysteine (module M00021, complete in this genome):
Step 1: L-Serine => O-Acetyl-L-serine. L-Serine + Acetyl-CoA <=> O-Acetyl-L-serine + CoA (R00586, EC 2.3.1.30). Catalysed by serine O-acetyltransferase: ZBT109_2260.
Step 2: O-Acetyl-L-serine + Hydrogen sulfide => L-Cysteine. O-Acetyl-L-serine + Hydrogen sulfide <=> L-Cysteine + Acetate (R00897, EC 2.5.1.47). Catalysed by cysteine synthase: ZBT109_0651.

Methionine biosynthesis, aspartate => homoserine => methionine (module M00017, partly present):
Step 1: L-Aspartate => 4-Phospho-L-aspartate. Reaction R00480 (ZBT109_1793), as in step 1 of module M00016.
Step 2: 4-Phospho-L-aspartate => L-Aspartate 4-semialdehyde. Reaction R02291 (ZBT109_1136), as in step 2 of module M00016.
Step 3: L-Aspartate 4-semialdehyde => L-Homoserine. Reaction R01773 (ZBT109_0459), as in step 3 of module M00018. Alternatively: Reaction R01775 (ZBT109_0459), as in step 3 of module M00018.
Step 4: L-Homoserine => O-Succinyl-L-homoserine. Succinyl-CoA + L-Homoserine <=> CoA + O-Succinyl-L-homoserine (R01777, EC 2.3.1.46). Catalysed by homoserine O-acetyltransferase/O-succinyltransferase: ZBT109_0275.
Step 5: O-Succinyl-L-homoserine => L-Cystathionine. Reaction R03260. No gene is listed for this step.
Step 6: From the product of step 3: L-Homoserine => O-Phospho-L-homoserine. Reaction R01771 (ZBT109_0826), as in step 4 of module M00018.
Step 7: O-Phospho-L-homoserine => L-Cystathionine. Reaction R13363. No gene is listed for this step.
Step 8: L-Cystathionine => L-Homocysteine. L-Cystathionine + H2O <=> L-Homocysteine + Ammonia + Pyruvate (R01286, EC 4.4.1.13). Catalysed by cysteine-S-conjugate beta-lyase: ZBT109_0717.
Step 9: L-Homocysteine => L-Methionine. 5-Methyltetrahydropteroyltri-L-glutamate + L-Homocysteine <=> Tetrahydropteroyltri-L-glutamate + L-Methionine (R04405, EC 2.1.1.14). Catalysed by 5-methyltetrahydropteroyltriglutamate--homocysteine methyltransferase: ZBT109_0758.

Cysteine biosynthesis, methionine => cysteine (module M00609, partly present):
Step 1: L-Methionine => S-Adenosyl-L-methionine. Orthophosphate + Diphosphate + S-Adenosyl-L-methionine <=> ATP + L-Methionine + H2O (R00177, EC 2.5.1.6). Catalysed by S-adenosylmethionine synthetase: ZBT109_2659.
Step 2: S-Adenosyl-L-methionine => S-Adenosyl-L-homocysteine. Reaction R10404. No gene is listed for this step.
Step 3: S-Adenosyl-L-homocysteine => S-Ribosyl-L-homocysteine. S-Adenosyl-L-homocysteine + H2O <=> S-Ribosyl-L-homocysteine + Adenine (R00194, EC 3.2.2.9). Catalysed by adenosylhomocysteine nucleosidase: ZBT109_0791, ZBT109_1056, ZBT109_2657.
Step 4: S-Ribosyl-L-homocysteine => L-Homocysteine. S-Ribosyl-L-homocysteine <=> (S)-4,5-Dihydroxypentane-2,3-dione + L-Homocysteine (R01291, EC 4.4.1.21). Catalysed by S-ribosylhomocysteine lyase: ZBT109_1057.
Step 5: L-Homocysteine => L-Cystathionine. Reaction R10305. No gene is listed for this step.
Step 6: L-Cystathionine => L-Cysteine. L-Cystathionine + H2O <=> L-Cysteine + Ammonia + 2-Oxobutanoate (R01001, EC 4.4.1.1). Catalysed by cystathionine gamma-lyase: ZBT109_2462.

Phenylalanine biosynthesis, chorismate => phenylpyruvate => phenylalanine (module M00024, partly present):
Step 1: Chorismate <=> Prephenate (R01715, EC 5.4.99.5). Catalysed by chorismate mutase: ZBT109_2482; chorismate mutase / prephenate dehydratase: ZBT109_0929.
Step 2: Prephenate => Phenylpyruvate. Prephenate <=> Phenylpyruvate + H2O + CO2 (R01373, EC 4.2.1.51). Catalysed by chorismate mutase / prephenate dehydratase: ZBT109_0929.
Step 3: Phenylpyruvate => L-Phenylalanine. L-Phenylalanine + 2-Oxoglutarate <=> Phenylpyruvate + L-Glutamate (R00694, EC 2.6.1.1, 2.6.1.9). Catalysed by aspartate aminotransferase: ZBT109_1146; histidinol-phosphate aminotransferase: ZBT109_2272, ZBT109_2639.

Isoleucine biosynthesis, pyruvate => 2-oxobutanoate (module M00535, partly present):
Step 1: Pyruvate => (R)-2-Methylmalate. Reaction R07399. No gene is listed for this step.
Step 2: (R)-2-Methylmalate => 2-Methylmaleate. (R)-2-Methylmalate <=> 2-Methylmaleate + H2O (R03896, EC 4.2.1.35). Catalysed by 3-isopropylmalate/(R)-2-methylmalate dehydratase large subunit: ZBT109_1114; 3-isopropylmalate/(R)-2-methylmalate dehydratase small subunit: ZBT109_1116.
Step 3: 2-Methylmaleate => D-erythro-3-Methylmalate. 2-Methylmaleate + H2O <=> D-erythro-3-Methylmalate (R03898, EC 4.2.1.35). Catalysed by 3-isopropylmalate/(R)-2-methylmalate dehydratase large subunit: ZBT109_1114; 3-isopropylmalate/(R)-2-methylmalate dehydratase small subunit: ZBT109_1116.
Step 4: D-erythro-3-Methylmalate => 2-Oxobutanoate. 2-Oxobutanoate + CO2 + NADH + H+ <=> D-erythro-3-Methylmalate + NAD+ (R00994, EC 1.1.1.85). Catalysed by 3-isopropylmalate dehydrogenase: ZBT109_1117.

Further reactions:
  L-Threonine => 2-Oxobutanoate. L-Threonine <=> 2-Oxobutanoate + Ammonia (R00996, EC 4.3.1.19). Catalysed by threonine dehydratase: ZBT109_0154, ZBT109_0704.
  3-(4-Hydroxyphenyl)pyruvate => L-Tyrosine. L-Tyrosine + 2-Oxoglutarate <=> 3-(4-Hydroxyphenyl)pyruvate + L-Glutamate (R00734, EC 2.6.1.1, 2.6.1.9). Catalysed by aspartate aminotransferase: ZBT109_1146; histidinol-phosphate aminotransferase: ZBT109_2272, ZBT109_2639.
  L-Arogenate => L-Phenylalanine. L-Arogenate <=> L-Phenylalanine + H2O + CO2 (R00691, EC 4.2.1.51). Catalysed by chorismate mutase / prephenate dehydratase: ZBT109_0929.
  D-Ribose 5-phosphate => 5-Phospho-alpha-D-ribose 1-diphosphate. ATP + D-Ribose 5-phosphate <=> AMP + 5-Phospho-alpha-D-ribose 1-diphosphate (R01049, EC 2.7.6.1). Catalysed by ribose-phosphate pyrophosphokinase: ZBT109_2171.
  3-Methyl-2-oxobutanoic acid => alpha-Isopropylmalate. alpha-Isopropylmalate + CoA <=> Acetyl-CoA + 3-Methyl-2-oxobutanoic acid + H2O (R01213, EC 2.3.3.13). Catalysed by 2-isopropylmalate synthase: ZBT109_1396.
  alpha-Isopropylmalate => (2R,3S)-3-Isopropylmalate. (2R,3S)-3-Isopropylmalate <=> alpha-Isopropylmalate (R10170, EC 4.2.1.33). Catalysed by 3-isopropylmalate/(R)-2-methylmalate dehydratase large subunit: ZBT109_1114; 3-isopropylmalate/(R)-2-methylmalate dehydratase small subunit: ZBT109_1116.
  (2R,3S)-3-Isopropylmalate => 4-Methyl-2-oxopentanoate. (2R,3S)-3-Isopropylmalate + NAD+ <=> 4-Methyl-2-oxopentanoate + CO2 + NADH + H+ (R10052, EC 1.1.1.85). Catalysed by 3-isopropylmalate dehydrogenase: ZBT109_1117.
  L-Aspartate <=> Oxaloacetate. L-Aspartate + 2-Oxoglutarate <=> Oxaloacetate + L-Glutamate (R00355, EC 2.6.1.1). Catalysed by aspartate aminotransferase: ZBT109_1146.
  L-Glutamate => L-Glutamine. ATP + L-Glutamate + Ammonia <=> ADP + Orthophosphate + L-Glutamine (R00253, EC 6.3.1.2). Catalysed by glutamine synthetase: ZBT109_0412, ZBT109_2729.
  L-Glutamine => L-Glutamate. 2 L-Glutamate + NADP+ <=> L-Glutamine + 2-Oxoglutarate + NADPH + H+ (R00114, EC 1.4.1.13). Catalysed by glutamate synthase (NADPH) large chain: ZBT109_0786; glutamate synthase (NADPH) small chain: ZBT109_0787.
  Glycine <=> L-Serine. 5,10-Methylenetetrahydrofolate + Glycine + H2O <=> Tetrahydrofolate + L-Serine (R00945, EC 2.1.2.1). Catalysed by glycine hydroxymethyltransferase: ZBT109_2028.
  L-Serine => Pyruvate. L-Serine <=> Pyruvate + Ammonia (R00220, EC 4.3.1.19). Catalysed by threonine dehydratase: ZBT109_0154, ZBT109_0704.
  2-Oxoglutarate <=> L-Glutamate. L-Alanine + 2-Oxoglutarate <=> Pyruvate + L-Glutamate (R00258, EC 2.6.1.2). Catalysed by alanine-synthesizing transaminase: ZBT109_0578, ZBT109_2689.
  (S)-1-Pyrroline-5-carboxylate => L-Proline. L-Proline + NAD+ <=> (S)-1-Pyrroline-5-carboxylate + NADH + H+ (R01248, EC 1.5.1.2). Catalysed by pyrroline-5-carboxylate reductase: ZBT109_0277, ZBT109_1081.
  O-Phospho-L-serine => L-Cysteine. O-Phospho-L-serine + Hydrogen sulfide <=> L-Cysteine + Orthophosphate (R07274, EC 2.5.1.47). Catalysed by cysteine synthase: ZBT109_0651.
  L-Histidinol => L-Histidine. L-Histidinol + 2 NAD+ + H2O <=> L-Histidine + 2 NADH + 2 H+ (R01158, EC 1.1.1.23). Catalysed by histidinol dehydrogenase: ZBT109_2117.
  L-Leucine <=> 4-Methyl-2-oxopentanoate. L-Leucine + 2-Oxoglutarate <=> 4-Methyl-2-oxopentanoate + L-Glutamate (R01090, EC 2.6.1.42). Catalysed by branched-chain amino acid aminotransferase: ZBT109_2415.

Modules complete in this genome:
  Valine/isoleucine biosynthesis, pyruvate => valine / 2-oxobutanoate => isoleucine (M00019)
  Serine biosynthesis, glycerate-3P => serine (M00020)
  Cysteine biosynthesis, serine => cysteine (M00021)
  Shikimate pathway, phosphoenolpyruvate + erythrose-4P => chorismate (M00022)
  Tryptophan biosynthesis, chorismate => tryptophan (M00023)
  Histidine biosynthesis, PRPP => histidine (M00026)
  Ornithine biosynthesis, glutamate => ornithine (M00028)
  Citrate cycle, first carbon oxidation, oxaloacetate => 2-oxoglutarate (M00010)
  Glycolysis, core module involving three-carbon compounds (M00002)
  PRPP biosynthesis, ribose-5P => PRPP (M00005)
  Pentose phosphate pathway, non-oxidative phase, fructose-6P => ribose-5P (M00007)
  Proline biosynthesis, glutamate => proline (M00015)
  Lysine biosynthesis, succinyl-DAP pathway, aspartate => lysine (M00016)
  Threonine biosynthesis, aspartate => homoserine => threonine (M00018)
  Isoleucine biosynthesis, threonine => 2-oxobutanoate => isoleucine (M00570)
  Leucine biosynthesis, 2-oxoisovalerate => 2-oxoisocaproate (M00432)
  Arginine biosynthesis, ornithine => arginine (M00844)
